Path2Models BMID000000141864: Glycerolipid metabolism
Organism: Maricaulis maris (strain MCS10)
5 reactions and 8 genes.
The model assigns no subsystems; reactions are grouped by the KEGG pathway of their KEGG reaction, so a group may be only a fragment of its pathway. Arrows are two-way because the pipeline did not curate directions.

reaction | equation | compartment | EC | gene rule | PMID
MNXR56706_i: UDP-6-sulfo-6-deoxyglucose sulfohydrolase | H2O + UDP-alpha-D-6-sulfoquinovose <-> UDP-D-glucose(2-) + HSO(3)(-) | intracellular | 3.13.1.1 | Mmar10_2598 or MetaCyc_GHNB_2650_MONOMER | -
MNXR7806_i: acyl-CoA:1-acyl-sn-glycerol-3-phosphate 2-O-acyltransferase | a 1,2-diacylglycerol-3-phosphate + CoA <-> 1-acyl-sn-glycerol 3-phosphate + acyl-CoA | intracellular | 2.3.1.51 | Mmar10_2377 | -
MNXR6027_i: acyl-CoA:sn-glycerol-3-phosphate 1-O-acyltransferase | CoA + 1-acyl-sn-glycerol 3-phosphate <-> acyl-CoA + sn-glycerol 3-phosphate(2-) | intracellular | 2.3.1.15 | Mmar10_1524 or Mmar10_1715 or MetaCyc_GHNB_1556_MONOMER | -
MNXR2771_i: ATP:glycerol 3-phosphotransferase | H(+) + sn-glycerol 3-phosphate(2-) + ADP <-> ATP + alditol | intracellular | 2.7.1.30 | Mmar10_2621 or MetaCyc_GHNB_2673_MONOMER | -
MNXR2452_i: sn-glycerol-3-phosphate phosphohydrolase | H2O + sn-glycerol 3-phosphate(2-) <-> alditol + phosphate | intracellular | 3.1.3.21 | Mmar10_2621 | -

Genes: Mmar10_2598, MetaCyc_GHNB_2650_MONOMER, Mmar10_2377, Mmar10_1524, Mmar10_1715, MetaCyc_GHNB_1556_MONOMER, Mmar10_2621, MetaCyc_GHNB_2673_MONOMER